Pathway: Fatty acid metabolism - Sporosarcina jeotgali
KEGG pathway sjt01212
Organism: Sporosarcina jeotgali (Prokaryotes > Bacteria > Bacilli > Sporosarcina)
The steps and any description are KEGG's general ones. This genome's genes are matched to them by orthology.
Only part of this genome's gene assignments is listed here.
Class: Pathway map

[Fatty acid biosynthesis, elongation (module M00083, complete in this genome)]
1) Acetyl-[acyl-carrier protein] + Malonyl-[acyl-carrier protein] => Acetoacetyl-[acp]. Acetyl-[acyl-carrier protein] + Malonyl-[acyl-carrier protein] <=> Acetoacetyl-[acp] + CO2 + Acyl-carrier protein (R04355, EC 2.3.1.179). Catalysed by 3-oxoacyl-[acyl-carrier-protein] synthase II: fabF (PGH26_03825).
2) Acetoacetyl-[acp] => (3R)-3-Hydroxybutanoyl-[acyl-carrier protein]. (3R)-3-Hydroxybutanoyl-[acyl-carrier protein] + NADP+ <=> Acetoacetyl-[acp] + NADPH + H+ (R04533, EC 1.1.1.100). Catalysed by 3-oxoacyl-[acyl-carrier protein] reductase: fabG (PGH26_15085).
3) (3R)-3-Hydroxybutanoyl-[acyl-carrier protein] => But-2-enoyl-[acyl-carrier protein]. (3R)-3-Hydroxybutanoyl-[acyl-carrier protein] <=> But-2-enoyl-[acyl-carrier protein] + H2O (R04428, EC 4.2.1.59). Catalysed by 3-hydroxyacyl-[acyl-carrier-protein] dehydratase: fabZ (PGH26_01810).
4) But-2-enoyl-[acyl-carrier protein] => Butyryl-[acp]. Reaction R04429 or R04430.
5) Butyryl-[acp] + Malonyl-[acyl-carrier protein] => 3-Oxohexanoyl-[acp]. Butyryl-[acp] + Malonyl-[acyl-carrier protein] <=> 3-Oxohexanoyl-[acp] + CO2 + Acyl-carrier protein (R04952, EC 2.3.1.179). Catalysed by 3-oxoacyl-[acyl-carrier-protein] synthase II: fabF.
6) 3-Oxohexanoyl-[acp] => (3R)-3-Hydroxyhexanoyl-[acyl-carrier protein]. (3R)-3-Hydroxyhexanoyl-[acyl-carrier protein] + NADP+ <=> 3-Oxohexanoyl-[acp] + NADPH + H+ (R04953, EC 1.1.1.100). Catalysed by 3-oxoacyl-[acyl-carrier protein] reductase: fabG.
7) (3R)-3-Hydroxyhexanoyl-[acyl-carrier protein] => trans-Hex-2-enoyl-[acp]. (3R)-3-Hydroxyhexanoyl-[acyl-carrier protein] <=> trans-Hex-2-enoyl-[acp] + H2O (R04954, EC 4.2.1.59). Catalysed by 3-hydroxyacyl-[acyl-carrier-protein] dehydratase: fabZ.
8) trans-Hex-2-enoyl-[acp] => Hexanoyl-[acp]. Reaction R04955 or R04956.
9) Hexanoyl-[acp] + Malonyl-[acyl-carrier protein] => 3-Oxooctanoyl-[acp]. Hexanoyl-[acp] + Malonyl-[acyl-carrier protein] <=> 3-Oxooctanoyl-[acp] + CO2 + Acyl-carrier protein (R04957, EC 2.3.1.179). Catalysed by 3-oxoacyl-[acyl-carrier-protein] synthase II: fabF.
10) 3-Oxooctanoyl-[acp] => (3R)-3-Hydroxyoctanoyl-[acyl-carrier protein]. (3R)-3-Hydroxyoctanoyl-[acyl-carrier protein] + NADP+ <=> 3-Oxooctanoyl-[acp] + NADPH + H+ (R04536, EC 1.1.1.100). Catalysed by 3-oxoacyl-[acyl-carrier protein] reductase: fabG.
11) (3R)-3-Hydroxyoctanoyl-[acyl-carrier protein] => trans-Oct-2-enoyl-[acp]. (3R)-3-Hydroxyoctanoyl-[acyl-carrier protein] <=> trans-Oct-2-enoyl-[acp] + H2O (R04537, EC 4.2.1.59). Catalysed by 3-hydroxyacyl-[acyl-carrier-protein] dehydratase: fabZ.
12) trans-Oct-2-enoyl-[acp] => Octanoyl-[acp]. Reaction R04958 or R04959.
13) Octanoyl-[acp] + Malonyl-[acyl-carrier protein] => 3-Oxodecanoyl-[acp]. Octanoyl-[acp] + Malonyl-[acyl-carrier protein] <=> 3-Oxodecanoyl-[acp] + CO2 + Acyl-carrier protein (R04960, EC 2.3.1.179). Catalysed by 3-oxoacyl-[acyl-carrier-protein] synthase II: fabF.
14) 3-Oxodecanoyl-[acp] => (3R)-3-Hydroxydecanoyl-[acyl-carrier protein]. (3R)-3-Hydroxydecanoyl-[acyl-carrier protein] + NADP+ <=> 3-Oxodecanoyl-[acp] + NADPH (R04534, EC 1.1.1.100). Catalysed by 3-oxoacyl-[acyl-carrier protein] reductase: fabG.
15) (3R)-3-Hydroxydecanoyl-[acyl-carrier protein] => trans-Dec-2-enoyl-[acp]. (3R)-3-Hydroxydecanoyl-[acyl-carrier protein] <=> trans-Dec-2-enoyl-[acp] + H2O (R04535, EC 4.2.1.59). Catalysed by 3-hydroxyacyl-[acyl-carrier-protein] dehydratase: fabZ.
16) trans-Dec-2-enoyl-[acp] => Decanoyl-[acp]. Reaction R04961 or R04962.
17) Decanoyl-[acp] + Malonyl-[acyl-carrier protein] => 3-Oxododecanoyl-[acp]. Decanoyl-[acp] + Malonyl-[acyl-carrier protein] <=> 3-Oxododecanoyl-[acp] + CO2 + Acyl-carrier protein (R04963, EC 2.3.1.179). Catalysed by 3-oxoacyl-[acyl-carrier-protein] synthase II: fabF.
18) 3-Oxododecanoyl-[acp] => (3R)-3-Hydroxydodecanoyl-[acyl-carrier protein]. (3R)-3-Hydroxydodecanoyl-[acyl-carrier protein] + NADP+ <=> 3-Oxododecanoyl-[acp] + NADPH + H+ (R04964, EC 1.1.1.100). Catalysed by 3-oxoacyl-[acyl-carrier protein] reductase: fabG.
19) (3R)-3-Hydroxydodecanoyl-[acyl-carrier protein] => trans-Dodec-2-enoyl-[acp]. (3R)-3-Hydroxydodecanoyl-[acyl-carrier protein] <=> trans-Dodec-2-enoyl-[acp] + H2O (R04965, EC 4.2.1.59). Catalysed by 3-hydroxyacyl-[acyl-carrier-protein] dehydratase: fabZ.
20) trans-Dodec-2-enoyl-[acp] => Dodecanoyl-[acyl-carrier protein]. Reaction R04724 or R04725.
21) Dodecanoyl-[acyl-carrier protein] + Malonyl-[acyl-carrier protein] => 3-Oxotetradecanoyl-[acp]. Dodecanoyl-[acyl-carrier protein] + Malonyl-[acyl-carrier protein] <=> 3-Oxotetradecanoyl-[acp] + CO2 + Acyl-carrier protein (R04726, EC 2.3.1.179). Catalysed by 3-oxoacyl-[acyl-carrier-protein] synthase II: fabF.
22) 3-Oxotetradecanoyl-[acp] => (3R)-3-Hydroxytetradecanoyl-[acyl-carrier protein]. (3R)-3-Hydroxytetradecanoyl-[acyl-carrier protein] + NADP+ <=> 3-Oxotetradecanoyl-[acp] + NADPH + H+ (R04566, EC 1.1.1.100). Catalysed by 3-oxoacyl-[acyl-carrier protein] reductase: fabG.
23) (3R)-3-Hydroxytetradecanoyl-[acyl-carrier protein] => trans-Tetradec-2-enoyl-[acp]. (3R)-3-Hydroxytetradecanoyl-[acyl-carrier protein] <=> trans-Tetradec-2-enoyl-[acp] + H2O (R04568, EC 4.2.1.59). Catalysed by 3-hydroxyacyl-[acyl-carrier-protein] dehydratase: fabZ.
24) trans-Tetradec-2-enoyl-[acp] => Tetradecanoyl-[acp]. Reaction R04966 or R04967.
25) Tetradecanoyl-[acp] + Malonyl-[acyl-carrier protein] => 3-Oxohexadecanoyl-[acp]. Tetradecanoyl-[acp] + Malonyl-[acyl-carrier protein] <=> 3-Oxohexadecanoyl-[acp] + CO2 + Acyl-carrier protein (R04968, EC 2.3.1.179). Catalysed by 3-oxoacyl-[acyl-carrier-protein] synthase II: fabF.
26) 3-Oxohexadecanoyl-[acp] => (3R)-3-Hydroxypalmitoyl-[acyl-carrier protein]. (3R)-3-Hydroxypalmitoyl-[acyl-carrier protein] + NADP+ <=> 3-Oxohexadecanoyl-[acp] + NADPH + H+ (R04543, EC 1.1.1.100). Catalysed by 3-oxoacyl-[acyl-carrier protein] reductase: fabG.
27) (3R)-3-Hydroxypalmitoyl-[acyl-carrier protein] => trans-Hexadec-2-enoyl-[acp]. (3R)-3-Hydroxypalmitoyl-[acyl-carrier protein] <=> trans-Hexadec-2-enoyl-[acp] + H2O (R04544, EC 4.2.1.59). Catalysed by 3-hydroxyacyl-[acyl-carrier-protein] dehydratase: fabZ.
28) trans-Hexadec-2-enoyl-[acp] => Hexadecanoyl-[acp]. Reaction R04969 or R04970.

[Further reactions]
* 3-Oxopalmitoyl-CoA <=> Tetradecanoyl-CoA + Acetyl-CoA. Tetradecanoyl-CoA + Acetyl-CoA <=> CoA + 3-Oxopalmitoyl-CoA (R03991, EC 2.3.1.16). Catalysed by acetyl-CoA acyltransferase: PGH26_11175.
* 3-Oxotetradecanoyl-CoA <=> Lauroyl-CoA + Acetyl-CoA. Lauroyl-CoA + Acetyl-CoA <=> CoA + 3-Oxotetradecanoyl-CoA (R03858, EC 2.3.1.16). Catalysed by acetyl-CoA acyltransferase: PGH26_11175.
* 3-Oxododecanoyl-CoA <=> Decanoyl-CoA + Acetyl-CoA. Decanoyl-CoA + Acetyl-CoA <=> CoA + 3-Oxododecanoyl-CoA (R04742, EC 2.3.1.16). Catalysed by acetyl-CoA acyltransferase: PGH26_11175.
* 3-Oxodecanoyl-CoA <=> Octanoyl-CoA + Acetyl-CoA. Octanoyl-CoA + Acetyl-CoA <=> CoA + 3-Oxodecanoyl-CoA (R03778, EC 2.3.1.16). Catalysed by acetyl-CoA acyltransferase: PGH26_11175.
* 3-Oxooctanoyl-CoA <=> Hexanoyl-CoA + Acetyl-CoA. Hexanoyl-CoA + Acetyl-CoA <=> CoA + 3-Oxooctanoyl-CoA (R04747, EC 2.3.1.16). Catalysed by acetyl-CoA acyltransferase: PGH26_11175.
* 3-Oxohexanoyl-CoA <=> Butanoyl-CoA + Acetyl-CoA. Acetyl-CoA + Butanoyl-CoA <=> CoA + 3-Oxohexanoyl-CoA (R01177, EC 2.3.1.16). Catalysed by acetyl-CoA acyltransferase: PGH26_11175.
* Acetoacetyl-CoA <=> Acetyl-CoA. 2 Acetyl-CoA <=> CoA + Acetoacetyl-CoA (R00238, EC 2.3.1.16). Catalysed by acetyl-CoA acyltransferase: PGH26_11175.
* Acetyl-CoA => Malonyl-CoA. ATP + Acetyl-CoA + HCO3- <=> ADP + Orthophosphate + Malonyl-CoA (R00742, EC 6.4.1.2). Catalysed by acetyl-CoA carboxylase, biotin carboxylase subunit: accC (PGH26_06490); acetyl-CoA carboxylase carboxyl transferase subunit beta: accD (PGH26_09745).
* Malonyl-CoA => Malonyl-[acyl-carrier protein]. Malonyl-CoA + Acyl-carrier protein <=> CoA + Malonyl-[acyl-carrier protein] (R01626, EC 2.3.1.39). Catalysed by [acyl-carrier-protein] S-malonyltransferase: fabD (PGH26_04750).
* Hexadecanoic acid => Palmitoyl-CoA. ATP + Hexadecanoic acid + CoA <=> AMP + Palmitoyl-CoA + Diphosphate (R01280, EC 6.2.1.3). Catalysed by long-chain-fatty-acid---CoA ligase: PGH26_09445.
* Hexadecanoyl-[acp] => 3-Oxostearoyl-[acp]. Hexadecanoyl-[acp] + Malonyl-[acyl-carrier protein] <=> 3-Oxostearoyl-[acp] + Acyl-carrier protein + CO2 (R07762, EC 2.3.1.179). Catalysed by 3-oxoacyl-[acyl-carrier-protein] synthase II: fabF.
* 3-Oxostearoyl-[acp] => (3R)-3-Hydroxyoctadecanoyl-[acyl-carrier protein]. 3-Oxostearoyl-[acp] + NADPH + H+ <=> (3R)-3-Hydroxyoctadecanoyl-[acyl-carrier protein] + NADP+ (R07763, EC 1.1.1.100). Catalysed by 3-oxoacyl-[acyl-carrier protein] reductase: fabG.
* (3R)-3-Hydroxyoctadecanoyl-[acyl-carrier protein] => (2E)-Octadecenoyl-[acp]. (3R)-3-Hydroxyoctadecanoyl-[acyl-carrier protein] <=> (2E)-Octadecenoyl-[acp] + H2O (R07764, EC 2.3.1.-, 4.2.1.-). Catalysed by 3-hydroxyacyl-[acyl-carrier-protein] dehydratase: fabZ.

[Modules complete in this genome]
* beta-Oxidation, acyl-CoA synthesis (M00086)
* Fatty acid biosynthesis, elongation (M00083)
* beta-Oxidation (M00087)
